# Phospholipid Biosynthesis (SMP0464711)

Organism: Escherichia coli E24377A
Category: Metabolite Pathway / Metabolic
Propagated by homology from SMP0001017

## Summary
Phospholipids are membrane components in E. coli. The major phospholipids of E. coli are phosphatidylethanolamine, phosphatidylglycerol, and cardiolipin. All phospholipids contain sn-glycerol-3-phosphate esterified with fatty acids at the sn-1 and sn-2 positions. The reaction starts from a glycerone phosphate (dihydroxyacetone phosphate) produced in glycolysis. The glycerone phosphate is transformed into an sn-glycerol 3-phosphate (glycerol 3 phosphate) by NADPH-driven glycerol-3-phosphate dehydrogenase. sn-Glycerol 3-phosphate is transformed to a 1-acyl-sn-glycerol 3-phosphate (lysophosphatidic acid). This can be achieved by an sn-glycerol-3-phosphate acyltransferase that interacts either with a long-chain acyl-CoA or with an acyl-[acp]. The 1-acyl-sn-glycerol 3-phosphate is transformed into a 1,2-diacyl-sn-glycerol 3-phosphate (phosphatidic acid) through a 1-acylglycerol-3-phosphate O-acyltransferase. This compound is then converted into a CPD-diacylglycerol through a CTP phosphatidate cytididyltransferase. CPD-diacylglycerol can be transformed either into an L-1-phosphatidylserine or an L-1-phosphatidylglycerol-phosphate through a phosphatidylserine synthase or a phosphatidylglycerophosphate synthase, respectively. The L-1-phosphatidylserine transforms into L-1-phosphatidylethanolamine through a phosphatidylserine decarboxylase. On the other hand, L-1-phosphatidylglycerol-phosphate gets transformed into an L-1-phosphatidyl-glycerol through a phosphatidylglycerophosphatase. These 2 products combine to produce a cardiolipin and an ethanolamine. The L-1 phosphatidyl-glycerol can also interact with cardiolipin synthase resulting in a glycerol and a cardiolipin.

## References
PMID 8041620, PMID 9278503, PMID 16738553, PMID 10074094, PMID 6251087, PMID 6997313, PMID 1557036, PMID 2995358, PMID 2002065, PMID 9205837, PMID 3042771, PMID 7610040, PMID 2846511, PMID 8940025, PMID 9097039